ethylene glycol biosynthesis (engineered) in an organism or community that the file does not name
Subsystem of B_wexlerae (DriesClose/Validation-PaRMMoSaHN), a genome-scale metabolic model of an organism or community that the file does not name. It holds 5 reactions and 3 genes.

- NADP + Ethanol ⇌ H+ + NADPH + Acetaldehyde in the cytosol. Ethanol:NADP+ oxidoreductase (EC 1.1.1.2), encoded by KMAKEL_02950.
- NADP + Glycerol ⇌ H+ + NADPH + D-Glyceraldehyde in the cytosol. Glycerol:NADP+ oxidoreductase (EC 1.1.1.21, 1.1.1.139), encoded by KMAKEL_02950 or KMAKEL_16290.
- D-Xylonate → H2O + 2-Dehydro-3-deoxy-D-xylonate in the cytosol. D-Xylonate hydro-lyase (EC 4.2.1.82), encoded by KMAKEL_18090.
- NADP + Tryptophol ⇌ H+ + NADPH + Indoleacetaldehyde in the cytosol. indole-3-ethanol:NADP+ oxidoreductase (EC 1.1.1.2), encoded by KMAKEL_02950.
- NADP + 6-Hydroxyhexanoate ⇌ H+ + NADPH + 6-Oxohexanoate in the cytosol. 6-Hydroxyhexanoate:NADP+ oxidoreductase (EC 1.1.1.2), encoded by KMAKEL_02950.

Genes: KMAKEL_02950, KMAKEL_16290, KMAKEL_18090